One subsystem of AGORA2 Escherichia coli KTE122, a genome-scale metabolic model of Escherichia coli KTE122, version 2.01: 30 reactions and 39 genes.

- L-homoserine + Succinyl-CoA → CoA + O-Succinyl-L-homoserine in the cytosol. homoserine O-succinyltransferase (EC 2.3.1.46), encoded by 1169380.3.4511.peg.
- L-cysteine + O-Succinyl-L-homoserine ⇌ L-cystathionine + H+ + Succinate in the cytosol. O-succinylhomoserine lyase reversible (EC 4.2.99.9), encoded by WIK_RS22115 or WP_001309892.1.
- L-cystathionine + H2O → L-homocysteine + Ammonium + Pyruvate in the cytosol. cystathionine b-lyase (EC 4.4.1.8), encoded by 1169380.3.3516_18.peg.
- S-Adenosyl-L-homocysteine + H2O ⇌ Adenosine + L-homocysteine in the cytosol. Adenosylhomocysteinase (EC 3.3.1.1), encoded by WP_001007148.1.
- L-homocysteine + L-serine → L-cystathionine + H2O in the cytosol. Cystathionine Beta-Synthase (EC 4.2.1.22), encoded by 1169380.3.2855_5.peg or 1169380.3.2861_5.peg.
- 5-Methyltetrahydrofolate + L-homocysteine → H+ + L-methionine + 5,6,7,8-Tetrahydrofolate in the cytosol. Methionine Synthase (EC 2.1.1.13), encoded by 1169380.3.4517.peg.
- ATP + H2O + L-methionine → S-Adenosyl-L-methionine + phosphate + Diphosphate in the cytosol. Methionine Adenosyltransferase (EC 2.5.1.6), encoded by WIK_RS03350.
- 5 Methyltetrahydropteroyltri L glutamate + S-Adenosyl-L-homocysteine + H+ ⇌ S-Adenosyl-L-methionine + Tetrahydropteroyltri L glutamate in the cytosol. Methyltransferase (EC 2.1.1.-), encoded by WP_000153949.1 or WIK_RS22640.
- S-Adenosyl-L-methionine + (S)-Coclaurine ⇌ S-Adenosyl-L-homocysteine + H+ + (S)-N-Methylcoclaurine in the cytosol. S-adenosyl-L-methionine:(S)-coclaurine-N-methyltransferase, encoded by WIK_RS12540 or WP_001286583.1.
- S-Adenosyl-L-homocysteine + H2O ⇌ Adenine + S-Ribosyl-L-homocysteine in the cytosol. S-adenosylhomocysteine nucleosidase reversible (EC 3.2.2.9), encoded by WIK_RS08950 and WIK_RS08950.
- S-Ribosyl-L-homocysteine → 4,5-dihydroxy-2,3-pentanedione + L-homocysteine in the cytosol. S-ribosylhomocysteine cleavage enzyme (EC 4.4.1.21), encoded by WP_001130211.1 or WIK_RS04700.
- 5 Methyltetrahydropteroyltri L glutamate + L-homocysteine → L-methionine + Tetrahydropteroyltri L glutamate in the cytosol. 5 methyltetrahydropteroyltriglutamate homocysteine S methyltransferase (EC 2.1.1.14), encoded by 1169380.3.4337_18.peg.
- H2O + L-methionine → 2-Oxobutanoate + Methanethiol + Ammonium in the cytosol. methionine g lyase (EC 4.4.1.11), encoded by WIK_RS09925.
- H2O + O-Succinyl-L-homoserine ⇌ 2-Oxobutanoate + H+ + Ammonium + Succinate in the cytosol. O-succinylhomoserine lyase (elimination), reversible (EC 4.2.99.9), encoded by WP_001309892.1 or WIK_RS22115.
- L-methionine ⇌ 2-Aminobut-2-enoate + Methanethiol in the cytosol. L-methionine methanethiol-lyase, encoded by WIK_RS09925.
- L-Methionine Sulfoxide + Reduced thioredoxin ⇌ H2O + L-methionine + Oxidized thioredoxin in the cytosol. L-methionine-S-oxide reductase, reversible (EC 1.8.4.13, 1.8.4.14), encoded by WIK_RS20720.
- O-Acetyl-L-serine + Reduced thioredoxin + thiosulfate(2-) ⇌ Acetate + L-cysteine + H+ + Sulfite + Oxidized thioredoxin in the cytosol. cysteine synthase (Thiosulfate) (EC 2.5.1.47), encoded by WIK_RS06395.
- L-cysteine + H2O → Hydrogen sulfide + Ammonium + Pyruvate in the cytosol. Cysteine Desulfhydrase (EC 4.4.1.1), encoded by WP_001513444.1 or WIK_RS03120.
- O-Acetyl-L-serine + Hydrogen sulfide → Acetate + L-cysteine + H+ in the cytosol. cysteine synthase (EC 2.5.1.47), encoded by 1169380.3.2855_5.peg or 1169380.3.2861_5.peg.
- 2-Oxoglutarate + L-cysteine ⇌ L-glutamate + 3-mercaptopyruvate in the cytosol. Cysteine Transaminase (EC 2.6.1.1, 2.6.1.3), encoded by WP_000612044.1.
- 2-keto-4-methylthiobutyrate + L-glutamate → 2-Oxoglutarate + L-methionine in the cytosol. 2-keto-4-methylthiobutyrate transamination (EC 2.6.1.5, 2.6.1.57), encoded by WIK_RS17350.
- 3-mercaptopyruvate + Sulfite → Pyruvate + thiosulfate(2-) in the cytosol. 3-Mercaptopyruvate:Cyanide Sulfurtransferase (EC 2.8.1.2), encoded by WIK_RS16240 or WP_000951213.1.
- 3-Sulfolactate ⇌ H+ + Pyruvate + Sulfite in the cytosol. 3-sulfolactate bisulfite-lyase, encoded by WP_001237796.1 or WIK_RS11235.
- 3-Mercaptolactate + NAD+ ⇌ H+ + 3-mercaptopyruvate + NADH in the cytosol. 3-Mercaptolactate:NAD+ Oxidoreductase (EC 1.1.1.27), encoded by WIK_RS00010.
- hydrogen cyanide + 3-mercaptopyruvate → H+ + Pyruvate + thiocyanate in the cytosol. 3-Mercaptopyruvate Sulfurtransferase (EC 2.8.1.2), encoded by WIK_RS16240 or WP_000951213.1.
- O-Acetyl-L-homoserine + L-cysteine → Acetate + L-cystathionine + H+ in the cytosol. O-Acetyl-L-homoserine succinate-lyase (adding cysteine) (EC 2.5.1.48), encoded by 1169380.3.4448.peg.
- 3 S-Adenosyl-L-methionine ⇌ 3 5-Methylthioadenosine + 4 H+ + Nicotianamine in the cytosol. S-adenosyl-L-methionine:S-adenosyl-L-methionine 3-amino-3-carboxypropyltransferase, encoded by WIK_RS06395.
- Phosphoadenosine phosphosulfate + Reduced thioredoxin → 2 H+ + adenosine 3,5-bismonophosphate(4-) + Sulfite + Oxidized thioredoxin in the cytosol. RE3009C, encoded by (WIK_RS04335 and unknown gene) or (WP_000526517.1 or WP_000213028.1 or WP_000534641.1).
- Acetyl-CoA + L-serine → O-Acetyl-L-serine + CoA in the cytosol. Serine acetyltransferase (EC 2.3.1.30), encoded by 1169380.3.1907_1.peg or 1169380.3.452_4.peg.
- L-serine → Ammonium + Pyruvate in the cytosol. L-Serine Ammonia-Lyase Ec:4.3.1.17, encoded by (WIK_RS04160 or WIK_RS02625 or WIK_RS10435) and (WIK_RS04160 or WIK_RS10435 or WIK_RS02625).

Subsystem: Methionine and cysteine metabolism